One subsystem of reduced_model_S41 (LewisLabUCSD/iCHO3K), a genome-scale metabolic model of an organism or community that the file does not name: 6 reactions and 6 genes.

reaction | equation | compartment | EC | gene rule | PMID
GlcN-acylPI mannosyltransferase, endoplasmic reticulum | dolichyl phosphate d-mannose + glucosaminyl-acylphosphatidylinositol -> H+ + dolichyl phosphate(2-) + mannosyl-glucosaminyl-acylphosphatidylinositiol (h2) | endoplasmic reticulum | - | Pigm and Pigx | -
H2 mannosyltransferase, endoplasmic reticulum | dolichyl phosphate d-mannose + mannosyl-glucosaminyl-acylphosphatidylinositiol (h2) -> H+ + dolichyl phosphate(2-) + dimannosyl-glucosaminyl-acylphosphatidylinositol (h3) | endoplasmic reticulum | - | Pigv | -
H3 mannosyltransferase, endoplasmic reticulum | dolichyl phosphate d-mannose + dimannosyl-glucosaminyl-acylphosphatidylinositol (h3) -> H+ + dolichyl phosphate(2-) + trimannosyl-glucosaminyl-acylphosphatidylinositol (h4) | endoplasmic reticulum | - | Pigb | -
H5 mannosyltransferase, endoplasmic reticulum | dolichyl phosphate d-mannose + phosphoethanolaminyl-mannosyl-glucosylaminyl-acylphosphatidylinositol (h5) -> H+ + dolichyl phosphate(2-) + (mannosyl),(phosphoethanolaminyl)-mannosyl-glucosylaminyl-acylphosphatidylinositol (b) | endoplasmic reticulum | - | Pigv | -
B mannosyltransferase, endoplasmic reticulum | dolichyl phosphate d-mannose + (mannosyl),(phosphoethanolaminyl)-mannosyl-glucosylaminyl-acylphosphatidylinositol (b) -> H+ + dolichyl phosphate(2-) + (dimannosyl),(phosphoethanolaminyl)-mannosyl-glucosylaminyl-acylphosphatidylinositol (h6) | endoplasmic reticulum | - | Pigb or Alg3 | -
H7 mannosyltransferase, endoplasmic reticulum | dolichyl phosphate d-mannose + (phosphoethanolaminyl-dimannosyl),(phosphoethanolaminyl)-mannosyl-glucosaminyl-acylphosphatidylinositol (h7) -> H+ + dolichyl phosphate(2-) + ({[(mannosyl),(phosphoethanolaminyl)]-dimannosyl},{phosphoethanolaminyl})-mannosyl-glucosaminyl-acylphosphatidylinositol (m4b) | endoplasmic reticulum | - | Pigz | -

Subsystem: GLYCOSYLPHOSPHATIDYLINOSITOL-ANCHOR BIOSYNTHESIS